Nucleotide Metabolism in Bacteroides caccae ATCC 43185
Subsystem of Bacteroides caccae ATCC 43185 (cgj-tang/MAMBO_MCMC_run), a genome-scale metabolic model of Bacteroides caccae ATCC 43185. It holds 3 reactions and 3 genes.
The model file names no subsystems; reactions are grouped by the subsystem or pathway that their identifiers have in BiGG, VMH, KEGG or MetaCyc, so a group may be only a fragment of its pathway.

reaction | equation | compartment | EC | gene rule | PMID
adenylate kinase (Inorganic triphosphate) | AMP + triphosphate(5-) ⇌ ADP + Diphosphate | cytosol | 2.7.4.3 | 0000000.0.peg.3350 [g45] | -
Phosphoribosylaminoimidazole carboxylase | 5-amino-1-(5-phospho-D-ribosyl)imidazole + ATP + Bicarbonate → 5-amino-1-(5-phospho-D-ribosyl)imidazole-4-carboxylate + ADP + H+ + phosphate | cytosol | 4.1.1.21 | 411901.7.peg.304 [g81] | -
CTP synthase (NH3) | ATP + Ammonium + UTP → ADP + CTP + 2 H+ + phosphate | cytosol | 6.3.4.2 | 0000000.0.peg.869 [g174] | -